Pathway: Microbial metabolism in diverse environments - Magnetospirillum sp. XM-1 (part 2 of 2)
KEGG pathway magx01120
Organism: Magnetospirillum sp. XM-1 (Prokaryotes > Bacteria > Alphaproteobacteria > Magnetospirillum)
The steps and any description are KEGG's general ones. This genome's genes are matched to them by orthology.

Further reactions
- (S)-Malate <=> Glyoxylate. (S)-Malate + CoA <=> Acetyl-CoA + H2O + Glyoxylate (R00472, EC 2.3.3.9). Catalysed by malate synthase: glcB (XM1_3790).
- Pyruvate <=> Phosphoenolpyruvate. ATP + Pyruvate <=> ADP + Phosphoenolpyruvate (R00200, EC 2.7.1.40). Catalysed by pyruvate kinase: pyk (XM1_3954).
- Phosphoenolpyruvate <=> 3-Phosphonopyruvate (R00661, EC 5.4.2.9). Catalysed by phosphoenolpyruvate phosphomutase: pepM (XM1_0907).
- Pyruvate <=> Acetyl-CoA. Pyruvate + CoA + NAD+ <=> Acetyl-CoA + CO2 + NADH + H+ (R00209, EC 1.2.1.104). Catalysed by pyruvate dehydrogenase E1 component subunit alpha: acoA (XM1_3337); pyruvate dehydrogenase E1 component subunit beta: acoB (XM1_3336); dihydrolipoyl dehydrogenase: lpd (XM1_1387), lpdV (XM1_3332); pyruvate dehydrogenase E2 component (dihydrolipoyllysine-residue acetyltransferase): pdhC (XM1_3335).
- Succinate semialdehyde <=> Succinate. Succinate semialdehyde + NAD+ + H2O <=> Succinate + NADH + H+ (R00713, EC 1.2.1.16). Catalysed by succinate-semialdehyde dehydrogenase / glutarate-semialdehyde dehydrogenase: gabD.
- Succinate semialdehyde <=> Succinate. Succinate semialdehyde + NADP+ + H2O <=> Succinate + NADPH + H+ (R00714, EC 1.2.1.16, 1.2.1.79). Catalysed by succinate-semialdehyde dehydrogenase / glutarate-semialdehyde dehydrogenase: gabD.
- (S)-3-Hydroxybutanoyl-CoA <=> Acetoacetyl-CoA. (S)-3-Hydroxybutanoyl-CoA + NADP+ <=> Acetoacetyl-CoA + NADPH + H+ (R01976, EC 1.1.1.157). Catalysed by 3-hydroxybutyryl-CoA dehydrogenase: mmgB, XM1_2267, XM1_3406.
- Oxaloacetate <=> Phosphoenolpyruvate. GTP + Oxaloacetate <=> GDP + Phosphoenolpyruvate + CO2 (R00431, EC 4.1.1.32). Catalysed by phosphoenolpyruvate carboxykinase (GTP): pckG (XM1_4456).
- Oxaloacetate <=> Phosphoenolpyruvate. ITP + Oxaloacetate <=> IDP + Phosphoenolpyruvate + CO2 (R00726, EC 4.1.1.32). Catalysed by phosphoenolpyruvate carboxykinase (GTP): pckG.
- Adipyl-CoA <=> 5-Carboxy-2-pentenoyl-CoA. Adipyl-CoA + FAD <=> 5-Carboxy-2-pentenoyl-CoA + FADH2 (R06943, EC 1.3.99.-). Catalysed by acyl-CoA dehydrogenase: acads (XM1_3409).
- L-Glutamate <=> L-Glutamine. 2 L-Glutamate + 2 Oxidized ferredoxin <=> L-Glutamine + 2-Oxoglutarate + 2 Reduced ferredoxin + 2 H+ (R00021, EC 1.4.7.1). Catalysed by glutamate synthase (ferredoxin): gltB (XM1_3323).
- L-Glutamate <=> L-Glutamine. 2 L-Glutamate + NADP+ <=> L-Glutamine + 2-Oxoglutarate + NADPH + H+ (R00114, EC 1.4.1.13). Catalysed by glutamate synthase (NADPH) large chain: gltB; glutamate synthase (NADPH) small chain: gltD, gltB.
- L-Glutamate <=> 2-Oxoglutarate. L-Glutamate + NAD+ + H2O <=> 2-Oxoglutarate + Ammonia + NADH + H+ (R00243, EC 1.4.1.2). Catalysed by glutamate dehydrogenase: gdhB (XM1_0880).
- 2-Oxoglutarate <=> Succinyl-CoA. 2-Oxoglutarate + CoA + NAD+ <=> Succinyl-CoA + CO2 + NADH + H+ (R08549, EC 1.2.1.105). Catalysed by 2-oxoglutarate dehydrogenase E1 component: sucA (XM1_1389); dihydrolipoyl dehydrogenase: lpd, lpdV; 2-oxoglutarate dehydrogenase E2 component (dihydrolipoamide succinyltransferase): sucB (XM1_1388).
- 4-Aminobutanoate <=> Succinate semialdehyde. 4-Aminobutanoate + Pyruvate <=> Succinate semialdehyde + L-Alanine (R10178, EC 2.6.1.96). Catalysed by 4-aminobutyrate---pyruvate transaminase: GABA-TP (XM1_2248).
- L-Glutamate <=> L-Glutamyl-tRNA(Glu). tRNA(Glu) + L-Glutamate + ATP <=> L-Glutamyl-tRNA(Glu) + Diphosphate + AMP (R05578, EC 6.1.1.17). Catalysed by glutamyl-tRNA synthetase: gltX (XM1_1866), gltX (XM1_3650).
- L-Glutamyl-tRNA(Glu) <=> (S)-4-Amino-5-oxopentanoate. L-Glutamyl-tRNA(Glu) + NADPH + H+ <=> (S)-4-Amino-5-oxopentanoate + tRNA(Glu) + NADP+ (R04109, EC 1.2.1.70). Catalysed by glutamyl-tRNA reductase: hemA (XM1_3824).
- 5-Aminolevulinate <=> Porphobilinogen. 2 5-Aminolevulinate <=> Porphobilinogen + 2 H2O (R00036, EC 4.2.1.24). Catalysed by porphobilinogen synthase: hemB (XM1_3372).
- Porphobilinogen <=> Hydroxymethylbilane. 4 Porphobilinogen + H2O <=> Hydroxymethylbilane + 4 Ammonia (R00084, EC 2.5.1.61). Catalysed by hydroxymethylbilane synthase: hemC (XM1_0699).
- Hydroxymethylbilane <=> Uroporphyrinogen III. Hydroxymethylbilane <=> Uroporphyrinogen III + H2O (R03165, EC 4.2.1.75). Catalysed by uroporphyrinogen-III synthase: hemD (XM1_0700).
- Uroporphyrinogen III <=> Precorrin 2. 2 S-Adenosyl-L-methionine + Uroporphyrinogen III <=> 2 S-Adenosyl-L-homocysteine + Precorrin 2 (R03194, EC 2.1.1.107). Catalysed by uroporphyrin-III C-methyltransferase: cobA (XM1_0162), XM1_2029, XM1_4238.
- 3-Phospho-D-glycerate <=> 3-Phosphonooxypyruvate. 3-Phospho-D-glycerate + NAD+ <=> 3-Phosphonooxypyruvate + NADH + H+ (R01513, EC 1.1.1.95). Catalysed by D-3-phosphoglycerate dehydrogenase / 2-oxoglutarate reductase: XM1_0940, serA (XM1_4107).
- D-Fructose 6-phosphate <=> D-Fructose 1,6-bisphosphate. Diphosphate + D-Fructose 6-phosphate <=> Orthophosphate + D-Fructose 1,6-bisphosphate (R00764, EC 2.7.1.90). Catalysed by ATP-dependent phosphofructokinase / diphosphate-dependent phosphofructokinase: XM1_0291, pfkA.
- D-Ribose 5-phosphate <=> 5-Phospho-alpha-D-ribose 1-diphosphate. ATP + D-Ribose 5-phosphate <=> AMP + 5-Phospho-alpha-D-ribose 1-diphosphate (R01049, EC 2.7.6.1). Catalysed by ribose-phosphate pyrophosphokinase: prsA (XM1_0229).
- L-Serine <=> O-Acetyl-L-serine. L-Serine + Acetyl-CoA <=> O-Acetyl-L-serine + CoA (R00586, EC 2.3.1.30). Catalysed by serine O-acetyltransferase: XM1_2206.
- Hydrogen sulfide + O-Acetyl-L-serine <=> Acetate + L-Cysteine. O-Acetyl-L-serine + Hydrogen sulfide <=> L-Cysteine + Acetate (R00897, EC 2.5.1.47). Catalysed by cysteine synthase: cysK (XM1_1168), ytkP (XM1_1924).
- L-Serine <=> 5,10-Methylenetetrahydromethanopterin. L-Serine + 5,6,7,8-Tetrahydromethanopterin <=> 5,10-Methylenetetrahydromethanopterin + Glycine + H2O (R09099, EC 2.1.2.1). Catalysed by glycine hydroxymethyltransferase: glyA.
- 2-Phospho-D-glycerate <=> 3-Phospho-D-glycerate (R01518, EC 5.4.2.11, 5.4.2.12). Catalysed by 2,3-bisphosphoglycerate-dependent phosphoglycerate mutase: gpmA (XM1_3976); 2,3-bisphosphoglycerate-independent phosphoglycerate mutase: gpmI (XM1_1233).
- alpha-D-Glucose 6-phosphate <=> beta-D-Fructose 6-phosphate (R02740, EC 5.3.1.9). Catalysed by glucose-6-phosphate isomerase: pgi.
- 3-Fumarylpyruvate <=> Fumarate + Pyruvate. 3-Fumarylpyruvate + H2O <=> Fumarate + Pyruvate (R01085, EC 3.7.1.20). Catalysed by fumarylpyruvate hydrolase: XM1_2786.
- 4-Hydroxybenzoate <=> Phenol. 4-Hydroxybenzoate <=> Phenol + CO2 (R01238, EC 4.1.1.61). Catalysed by flavin prenyltransferase: ubiX (XM1_3355).
- Phenol <=> Catechol. Phenol + Oxygen + NADPH + H+ <=> Catechol + NADP+ + H2O (R00815, EC 1.14.13.7). Catalysed by phenol 2-monooxygenase (NADPH): XM1_0851.
- 3,4-Dihydroxybenzoate <=> 4-Carboxy-2-hydroxymuconate semialdehyde. 3,4-Dihydroxybenzoate + Oxygen <=> 4-Carboxy-2-hydroxymuconate semialdehyde (R01632, EC 1.13.11.8). Catalysed by protocatechuate 4,5-dioxygenase, alpha chain: XM1_1094; protocatechuate 4,5-dioxygenase, beta chain: ligB (XM1_1095).
- Formate <=> CO2. Formate + NAD+ <=> H+ + CO2 + NADH (R00519, EC 1.17.1.9). Catalysed by formate dehydrogenase major subunit: XM1_1065, fdh3A (XM1_3487); formate dehydrogenase iron-sulfur subunit: fdhB (XM1_3488); formate dehydrogenase subunit gamma: fdnI1 (XM1_3490); formate dehydrogenase beta subunit: XM1_1064.
- 4-Hydroxybenzoate <=> 3,4-Dihydroxybenzoate. 4-Hydroxybenzoate + Oxygen + NADPH + H+ <=> 3,4-Dihydroxybenzoate + NADP+ + H2O (R01298, EC 1.14.13.2). Catalysed by p-hydroxybenzoate 3-monooxygenase: pobA (XM1_1096).
- 4-Hydroxybenzoate <=> 4-Hydroxybenzoyl-CoA. ATP + 4-Hydroxybenzoate + CoA <=> AMP + Diphosphate + 4-Hydroxybenzoyl-CoA (R01300, EC 6.2.1.27). Catalysed by 4-hydroxybenzoate-CoA ligase: bclA (XM1_2792); 3-hydroxybenzoate/4-hydroxybenzoate---CoA ligase: hcl (XM1_3957).
- 4-Hydroxybenzoyl-CoA <=> Benzoyl-CoA. 4-Hydroxybenzoyl-CoA + Reduced ferredoxin <=> Benzoyl-CoA + Oxidized ferredoxin + H2O (R05316, EC 1.1.7.1). Catalysed by 4-hydroxybenzoyl-CoA reductase subunit gamma: hcrC (XM1_2739); 4-hydroxybenzoyl-CoA reductase subunit alpha: hcrA (XM1_2740); 4-hydroxybenzoyl-CoA reductase subunit beta: hcrB (XM1_2741).
- Benzoyl-CoA <=> 2,3-Epoxy-2,3-dihydrobenzoyl-CoA. Benzoyl-CoA + NADPH + H+ + Oxygen <=> 2,3-Epoxy-2,3-dihydrobenzoyl-CoA + NADP+ + H2O (R09555, EC 1.14.13.208). Catalysed by benzoyl-CoA 2,3-epoxidase subunit A: boxA (XM1_1071); benzoyl-CoA 2,3-epoxidase subunit B: boxB (XM1_1070).
- 4-Hydroxybenzoate <=> 4-Hydroxybenzoyl-CoA. 4-Hydroxybenzoyl-CoA + H2O <=> 4-Hydroxybenzoate + CoA (R01301, EC 3.1.2.23). Catalysed by 4-hydroxybenzoyl-CoA thioesterase: XM1_0600, XM1_1072, XM1_2264.
- Benzoate <=> Benzoyl-CoA. ATP + Benzoate + CoA <=> AMP + Diphosphate + Benzoyl-CoA (R01422, EC 6.2.1.25). Catalysed by 4-hydroxybenzoate-CoA ligase: bclA.
- Methylamine <=> Formaldehyde. Methylamine + H2O + 2 Amicyanin <=> Formaldehyde + Ammonia + 2 Reduced amicyanin + 2 H+ (R00606, EC 1.4.9.1). Catalysed by quinohemoprotein amine dehydrogenase: XM1_2531.
- 3-Cresol <=> 2,3-Dihydroxytoluene. 3-Cresol + Oxygen + NADPH + H+ <=> 2,3-Dihydroxytoluene + NADP+ + H2O (R03566, EC 1.14.13.7). Catalysed by phenol 2-monooxygenase (NADPH): XM1_0851.
- L-Aspartate 4-semialdehyde <=> (2S,4S)-4-Hydroxy-2,3,4,5-tetrahydrodipicolinate. L-Aspartate 4-semialdehyde + Pyruvate <=> (2S,4S)-4-Hydroxy-2,3,4,5-tetrahydrodipicolinate + H2O (R10147, EC 4.3.3.7). Catalysed by 4-hydroxy-tetrahydrodipicolinate synthase: XM1_3110, dapA (XM1_3308).
- 2-Hydroxy-5-carboxymethylmuconate semialdehyde <=> 5-Carboxymethyl-2-hydroxymuconate. 2-Hydroxy-5-carboxymethylmuconate semialdehyde + NADP+ + H2O <=> 5-Carboxymethyl-2-hydroxymuconate + NADPH + H+ (R04419, EC 1.1.1.312). Catalysed by 2-hydroxy-4-carboxymuconate semialdehyde hemiacetal dehydrogenase: ligC.
- 3-Hydroxypimeloyl-CoA <=> 3-Oxopimeloyl-CoA. 3-Hydroxypimeloyl-CoA + NAD+ <=> 3-Oxopimeloyl-CoA + NADH + H+ (R05305, EC 1.1.1.35). Catalysed by 3-hydroxyacyl-CoA dehydrogenase: fadB.
- 3-Oxopimeloyl-CoA <=> Glutaryl-CoA. 3-Oxopimeloyl-CoA + CoA <=> Glutaryl-CoA + Acetyl-CoA (R05586, EC 2.3.1.16). Catalysed by acetyl-CoA acyltransferase: XM1_3884.
- Xanthine <=> Urate. Xanthine + NAD+ + H2O <=> Urate + NADH + H+ (R02103, EC 1.17.1.4). Catalysed by xanthine dehydrogenase FAD-binding subunit: xdhA (XM1_2480).
- Ammonia <=> L-Glutamine. ATP + L-Glutamate + Ammonia <=> ADP + Orthophosphate + L-Glutamine (R00253, EC 6.3.1.2). Catalysed by glutamine synthetase: glnA (XM1_4706).
- Acrylic acid <=> Acrylamide. Acrylic acid + Ammonia <=> Acrylamide + H2O (R05551, EC 3.5.1.4). Catalysed by amidase: XM1_3898.
- 3'-Phosphoadenylyl sulfate <=> Adenylyl sulfate. 3'-Phosphoadenylyl sulfate + H2O <=> Adenylyl sulfate + Orthophosphate (R00508, EC 3.1.3.7). Catalysed by 3'(2'), 5'-bisphosphate nucleotidase: cysQ (XM1_1618).
- Sulfite <=> Sulfate. Sulfite + Quinone + H2O <=> Sulfate + Hydroquinone (R11487, EC 1.8.5.6). Catalysed by sulfite dehydrogenase (quinone) subunit SoeA: dmsA (XM1_4703); sulfite dehydrogenase (quinone) subunit SoeB: dmsB (XM1_4704); sulfite dehydrogenase (quinone) subunit SoeC: dmsC (XM1_4705).
- O-Succinyl-L-homoserine + Hydrogen sulfide <=> L-Homocysteine + Succinate (R01288, EC 2.5.1.-). Catalysed by O-succinylhomoserine sulfhydrylase: metZ (XM1_0395).
- Hydrogen sulfide <=> Polysulfide. n Hydrogen sulfide + n Quinone <=> Polysulfide + n Hydroquinone (R10152, EC 1.8.5.4). Catalysed by sulfide:quinone oxidoreductase: XM1_3604.
- Methanethiol <=> Dimethyl sulfide. S-Adenosyl-L-methionine + Methanethiol <=> S-Adenosyl-L-homocysteine + Dimethyl sulfide (R11546, EC 2.1.1.334). Catalysed by methanethiol S-methyltransferase: XM1_0220.
- Anthranilate <=> Anthraniloyl-CoA. ATP + Anthranilate + CoA <=> AMP + Diphosphate + Anthraniloyl-CoA (R00982, EC 6.2.1.32). Catalysed by 2-aminobenzoate-CoA ligase: XM1_3084, XM1_3863.
- Anthraniloyl-CoA <=> 2-Amino-5-oxocyclohex-1-enecarbonyl-CoA. Anthraniloyl-CoA + Oxygen + 2 NADH + 2 H+ <=> 2-Amino-5-oxocyclohex-1-enecarbonyl-CoA + H2O + 2 NAD+ (R03998, EC 1.14.13.40). Catalysed by anthraniloyl-CoA monooxygenase: yqjM (XM1_3864).
- Anthraniloyl-CoA <=> 2-Amino-5-oxocyclohex-1-enecarbonyl-CoA. Anthraniloyl-CoA + Oxygen + 2 NADPH + 2 H+ <=> 2-Amino-5-oxocyclohex-1-enecarbonyl-CoA + H2O + 2 NADP+ (R03999, EC 1.14.13.40). Catalysed by anthraniloyl-CoA monooxygenase: yqjM.
- Nitrogen <=> Ammonia. 16 ATP + Nitrogen + 8 Reduced ferredoxin + 8 H+ + 16 H2O <=> 16 Orthophosphate + 16 ADP + 8 Oxidized ferredoxin + 2 Ammonia + Hydrogen (R05185, EC 1.18.6.1). Catalysed by nitrogenase molybdenum-iron protein alpha chain: nifD; nitrogenase iron protein NifH: nifH; nitrogenase molybdenum-iron protein beta chain: nifK.
- Thiosulfate <=> Sulfite. Thiosulfate + Cyanide ion <=> Sulfite + Thiocyanate (R01931, EC 2.8.1.1). Catalysed by thiosulfate/3-mercaptopyruvate sulfurtransferase: sseA (XM1_1923).
- Parapyruvate <=> Pyruvate. Parapyruvate <=> 2 Pyruvate (R00008, EC 4.1.3.17). Catalysed by 4-hydroxy-4-methyl-2-oxoglutarate aldolase: ligK (XM1_1088).
- D-Glucose 1-phosphate <=> UDP-glucose. UTP + D-Glucose 1-phosphate <=> Diphosphate + UDP-glucose (R00289, EC 2.7.7.9). Catalysed by UTP--glucose-1-phosphate uridylyltransferase: gtaB (XM1_0243), galU (XM1_0744).
- UDP-glucose <=> UDP-glucuronate. UDP-glucose + H2O + 2 NAD+ <=> UDP-glucuronate + 2 NADH + 2 H+ (R00286, EC 1.1.1.22). Catalysed by UDPglucose 6-dehydrogenase: rkpK (XM1_0244).
- Trithionate <=> HSO3-. Trithionate + HO- + NAD+ + 2 H2O <=> 3 HSO3- + NADH + H+ (R00295, EC 1.8.1.22). Catalysed by dissimilatory sulfite reductase alpha subunit: dsrA; dissimilatory sulfite reductase beta subunit: dsrB; dissimilatory sulfite reductase flavoprotein subunit: XM1_4252.
- 4-Carboxy-4-hydroxy-2-oxoadipate <=> Pyruvate + Oxaloacetate. 4-Carboxy-4-hydroxy-2-oxoadipate <=> Oxaloacetate + Pyruvate (R00350, EC 4.1.3.17). Catalysed by 4-hydroxy-4-methyl-2-oxoglutarate aldolase: ligK.
- O-Phospho-L-serine <=> L-Serine. O-Phospho-L-serine + H2O <=> L-Serine + Orthophosphate (R00582, EC 3.1.3.3). Catalysed by phosphoserine phosphatase: serB (XM1_1654).
- D-Fructose 1-phosphate <=> Glycerone phosphate. D-Fructose 1-phosphate <=> Glycerone phosphate + D-Glyceraldehyde (R02568, EC 4.1.2.13). Catalysed by fructose-bisphosphate aldolase, class II: fda.
- beta-D-Glucose <=> beta-D-Glucose 6-phosphate. ATP + beta-D-Glucose <=> ADP + beta-D-Glucose 6-phosphate (R01600, EC 2.7.1.2). Catalysed by glucokinase: glk (XM1_2873).
- alpha-D-Glucose <=> alpha-D-Glucose 6-phosphate. ATP + alpha-D-Glucose <=> ADP + alpha-D-Glucose 6-phosphate (R01786, EC 2.7.1.2). Catalysed by glucokinase: glk.
- D-Glucose 1-phosphate <=> alpha-D-Glucose 6-phosphate (R00959, EC 5.4.2.2). Catalysed by phosphoglucomutase: pgm (XM1_0248).
- Butanoyl-CoA <=> Crotonoyl-CoA. Butanoyl-CoA + FAD <=> FADH2 + Crotonoyl-CoA (R01175, EC 1.3.8.1). Catalysed by butyryl-CoA dehydrogenase: mmgC (XM1_1678).
- Benzoyl phosphate <=> Benzoate. Benzoyl phosphate + H2O <=> Benzoate + Orthophosphate (R01421, EC 3.6.1.7). Catalysed by acylphosphatase: acyP (XM1_1142).
- Pyridoxamine <=> Pyridoxal. Pyridoxamine + H2O + Oxygen <=> Pyridoxal + Ammonia + Hydrogen peroxide (R01710, EC 1.4.3.5). Catalysed by pyridoxamine 5'-phosphate oxidase: pdxH (XM1_4450).
- Pyridoxine <=> Pyridoxal. Pyridoxine + Oxygen <=> Pyridoxal + Hydrogen peroxide (R01711, EC 1.4.3.5). Catalysed by pyridoxamine 5'-phosphate oxidase: pdxH.
- L-Homoserine <=> O-Phospho-L-homoserine. ATP + L-Homoserine <=> ADP + O-Phospho-L-homoserine (R01771, EC 2.7.1.39). Catalysed by homoserine kinase type II: thrB (XM1_4481).
- O-Phospho-L-homoserine <=> L-Threonine. O-Phospho-L-homoserine + H2O <=> L-Threonine + Orthophosphate (R01466, EC 4.2.3.1). Catalysed by threonine synthase: thrC (XM1_4265).
- L-Homoserine <=> L-Aspartate 4-semialdehyde. L-Homoserine + NAD+ <=> L-Aspartate 4-semialdehyde + NADH + H+ (R01773, EC 1.1.1.3). Catalysed by homoserine dehydrogenase: hom (XM1_1596).
- L-Homoserine <=> L-Aspartate 4-semialdehyde. L-Homoserine + NADP+ <=> L-Aspartate 4-semialdehyde + NADPH + H+ (R01775, EC 1.1.1.3). Catalysed by homoserine dehydrogenase: hom.
- L-Homoserine <=> O-Succinyl-L-homoserine. Succinyl-CoA + L-Homoserine <=> CoA + O-Succinyl-L-homoserine (R01777, EC 2.3.1.46). Catalysed by homoserine O-acetyltransferase/O-succinyltransferase: metX (XM1_1378).
- N-Succinyl-LL-2,6-diaminoheptanedioate <=> LL-2,6-Diaminoheptanedioate. N-Succinyl-LL-2,6-diaminoheptanedioate + H2O <=> Succinate + LL-2,6-Diaminoheptanedioate (R02734, EC 3.5.1.18). Catalysed by succinyl-diaminopimelate desuccinylase: dapE (XM1_1482).
- LL-2,6-Diaminoheptanedioate <=> meso-2,6-Diaminoheptanedioate (R02735, EC 5.1.1.7). Catalysed by diaminopimelate epimerase: dapF (XM1_1146).
- meso-2,6-Diaminoheptanedioate <=> L-Lysine. meso-2,6-Diaminoheptanedioate <=> L-Lysine + CO2 (R00451, EC 4.1.1.20). Catalysed by diaminopimelate decarboxylase: lysA (XM1_0789).
- D-Allose 6-phosphate <=> D-Allulose 6-phosphate (R09030, EC 5.3.1.6). Catalysed by ribose 5-phosphate isomerase B: rpiB.
- 3-Hydroxy-3-(4-methylpent-3-en-1-yl)glutaryl-CoA <=> 7-Methyl-3-oxo-6-octenoyl-CoA. 3-Hydroxy-3-(4-methylpent-3-en-1-yl)glutaryl-CoA <=> 7-Methyl-3-oxo-6-octenoyl-CoA + Acetate (R08090, EC 4.1.3.4). Catalysed by hydroxymethylglutaryl-CoA lyase: HMGCL (XM1_2269), XM1_4766.
- 7-Methyl-3-oxo-6-octenoyl-CoA <=> 5-Methylhex-4-enoyl-CoA + Acetyl-CoA. 7-Methyl-3-oxo-6-octenoyl-CoA + CoA <=> 5-Methylhex-4-enoyl-CoA + Acetyl-CoA (R08091, EC 2.3.1.16). Catalysed by acetyl-CoA acyltransferase: XM1_3884.
- (2E)-5-Methylhexa-2,4-dienoyl-CoA <=> 3-Hydroxy-5-methylhex-4-enoyl-CoA. (2E)-5-Methylhexa-2,4-dienoyl-CoA + H2O <=> 3-Hydroxy-5-methylhex-4-enoyl-CoA (R08093, EC 4.2.1.17). Catalysed by enoyl-CoA hydratase: paaF, XM1_4791.
- 5-Methyl-3-oxo-4-hexenoyl-CoA <=> 3-Methylcrotonyl-CoA. 5-Methyl-3-oxo-4-hexenoyl-CoA + CoA <=> 3-Methylcrotonyl-CoA + Acetyl-CoA (R08095, EC 2.3.1.16). Catalysed by acetyl-CoA acyltransferase: XM1_3884.
- (S)-Mandelate <=> (R)-Mandelate (R03791, EC 5.1.2.2). Catalysed by mandelate racemase: mdlA (XM1_4570).
- (S)-4-Hydroxymandelate <=> 4-Hydroxyphenylglyoxylate. (S)-4-Hydroxymandelate + Acceptor <=> 4-Hydroxyphenylglyoxylate + Reduced acceptor (R04160, EC 1.1.99.31). Catalysed by (S)-mandelate dehydrogenase: XM1_4569.
- (S)-4-Hydroxymandelate <=> (R)-4-Hydroxymandelate (R04161, EC 5.1.2.2). Catalysed by mandelate racemase: mdlA.
- 2-Aminoethylphosphonate <=> Phosphonoacetaldehyde. 2-Aminoethylphosphonate + Pyruvate <=> Phosphonoacetaldehyde + L-Alanine (R04152, EC 2.6.1.37). Catalysed by 2-aminoethylphosphonate-pyruvate transaminase: phnW (XM1_0897).
- O-Phospho-L-serine <=> 3-Phosphonooxypyruvate. O-Phospho-L-serine + 2-Oxoglutarate <=> 3-Phosphonooxypyruvate + L-Glutamate (R04173, EC 2.6.1.52). Catalysed by phosphoserine aminotransferase: serC (XM1_4108).
- 2,3,4,5-Tetrahydrodipicolinate <=> (2S,4S)-4-Hydroxy-2,3,4,5-tetrahydrodipicolinate. 2,3,4,5-Tetrahydrodipicolinate + NAD+ + H2O <=> (2S,4S)-4-Hydroxy-2,3,4,5-tetrahydrodipicolinate + NADH + H+ (R04198, EC 1.17.1.8). Catalysed by 4-hydroxy-tetrahydrodipicolinate reductase: dapB (XM1_0794).
- 2,3,4,5-Tetrahydrodipicolinate <=> (2S,4S)-4-Hydroxy-2,3,4,5-tetrahydrodipicolinate. 2,3,4,5-Tetrahydrodipicolinate + NADP+ + H2O <=> (2S,4S)-4-Hydroxy-2,3,4,5-tetrahydrodipicolinate + NADPH + H+ (R04199, EC 1.17.1.8). Catalysed by 4-hydroxy-tetrahydrodipicolinate reductase: dapB.
- Protoanemonin <=> cis-Acetylacrylate. Protoanemonin + H2O <=> cis-Acetylacrylate (R05510, EC 3.1.1.45). Catalysed by carboxymethylenebutenolidase: XM1_0524.
- 2-Hydroxy-2-hydropyrone-4,6-dicarboxylate <=> 2-Pyrone-4,6-dicarboxylate. 2-Hydroxy-2-hydropyrone-4,6-dicarboxylate + NAD+ <=> 2-Pyrone-4,6-dicarboxylate + NADH + H+ (R04278, EC 1.1.1.312). Catalysed by 2-hydroxy-4-carboxymuconate semialdehyde hemiacetal dehydrogenase: ligC.
- 2-Pyrone-4,6-dicarboxylate <=> (1E)-4-Oxobut-1-ene-1,2,4-tricarboxylate. 2-Pyrone-4,6-dicarboxylate + H2O <=> (1E)-4-Oxobut-1-ene-1,2,4-tricarboxylate (R04277, EC 3.1.1.57). Catalysed by 2-pyrone-4,6-dicarboxylate lactonase: ligI (XM1_1090).
- 2-Hydroxy-2-hydropyrone-4,6-dicarboxylate <=> 2-Pyrone-4,6-dicarboxylate. 2-Hydroxy-2-hydropyrone-4,6-dicarboxylate + NADP+ <=> 2-Pyrone-4,6-dicarboxylate + NADPH + H+ (R04279, EC 1.1.1.312). Catalysed by 2-hydroxy-4-carboxymuconate semialdehyde hemiacetal dehydrogenase: ligC.
- 2,3,4,5-Tetrahydrodipicolinate <=> N-Succinyl-2-L-amino-6-oxoheptanedioate. Succinyl-CoA + 2,3,4,5-Tetrahydrodipicolinate + H2O <=> CoA + N-Succinyl-2-L-amino-6-oxoheptanedioate (R04365, EC 2.3.1.117). Catalysed by 2,3,4,5-tetrahydropyridine-2,6-dicarboxylate N-succinyltransferase: dapD (XM1_1483).
- N-Succinyl-LL-2,6-diaminoheptanedioate <=> N-Succinyl-2-L-amino-6-oxoheptanedioate. N-Succinyl-LL-2,6-diaminoheptanedioate + 2-Oxoglutarate <=> N-Succinyl-2-L-amino-6-oxoheptanedioate + L-Glutamate (R04475, EC 2.6.1.17). Catalysed by acetylornithine/N-succinyldiaminopimelate aminotransferase: astC (XM1_1244); N-succinyldiaminopimelate aminotransferase: XM1_4708.
- 4-Carboxy-4-hydroxy-2-oxoadipate <=> (1E,3E)-4-Hydroxybuta-1,3-diene-1,2,4-tricarboxylate. 4-Carboxy-4-hydroxy-2-oxoadipate <=> (1E)-4-Oxobut-1-ene-1,2,4-tricarboxylate + H2O (R04478, EC 4.2.1.83). Catalysed by 4-oxalmesaconate hydratase: ligJ (XM1_1087).
- (1E,3E)-4-Hydroxybuta-1,3-diene-1,2,4-tricarboxylate <=> (1E)-4-Oxobut-1-ene-1,2,4-tricarboxylate. (1E)-4-Oxobut-1-ene-1,2,4-tricarboxylate <=> (1E,3E)-4-Hydroxybuta-1,3-diene-1,2,4-tricarboxylate (R07839, EC 5.3.2.8). Catalysed by 4-oxalomesaconate tautomerase: XM1_1086.
- cis-4-Carboxymethylenebut-2-en-4-olide <=> 2-Maleylacetate. cis-4-Carboxymethylenebut-2-en-4-olide + H2O <=> 2-Maleylacetate (R03893, EC 3.1.1.45). Catalysed by carboxymethylenebutenolidase: XM1_0524.
- Chloroacetaldehyde <=> Chloroacetic acid. Chloroacetaldehyde + NAD+ + H2O <=> Chloroacetic acid + NADH + H+ (R05286, EC 1.2.1.3). Catalysed by aldehyde dehydrogenase (NAD+): XM1_1680, betB.
- Chloroacetic acid <=> Glycolate. Chloroacetic acid + H2O <=> Glycolate + Hydrochloric acid (R05287, EC 3.8.1.2). Catalysed by 2-haloacid dehalogenase: hdl_IVa (XM1_3303).
- trans-3-Chloroallyl aldehyde <=> trans-3-Chloroacrylic acid. trans-3-Chloroallyl aldehyde + H2O <=> trans-3-Chloroacrylic acid + 2 H+ (R05237, EC 1.2.1.3). Catalysed by aldehyde dehydrogenase (NAD+): XM1_1680, betB.
- cis-3-Chloroallyl aldehyde <=> cis-3-Chloroacrylic acid. cis-3-Chloroallyl aldehyde + H2O <=> cis-3-Chloroacrylic acid + 2 H+ (R05238, EC 1.2.1.3). Catalysed by aldehyde dehydrogenase (NAD+): XM1_1680, betB.
- Phenylacetaldehyde <=> Phenylacetic acid. Phenylacetaldehyde + NAD+ + H2O <=> Phenylacetic acid + NADH + H+ (R02536, EC 1.2.1.39). Catalysed by phenylacetaldehyde dehydrogenase: dhaS (XM1_2532).
- Benzoylacetyl-CoA <=> Benzoyl-CoA. Benzoylacetyl-CoA + CoA <=> Benzoyl-CoA + Acetyl-CoA (R05506, EC 2.3.1.16). Catalysed by acetyl-CoA acyltransferase: XM1_3884.
- cis-2-Chloro-4-carboxymethylenebut-2-en-1,4-olide <=> 2-Chloromaleylacetate. cis-2-Chloro-4-carboxymethylenebut-2-en-1,4-olide + H2O <=> 2-Chloromaleylacetate (R05511, EC 3.1.1.45). Catalysed by carboxymethylenebutenolidase: XM1_0524.
- trans-4-Carboxymethylenebut-2-en-4-olide <=> 2-Maleylacetate. trans-4-Carboxymethylenebut-2-en-4-olide + H2O <=> 2-Maleylacetate (R06838, EC 3.1.1.45). Catalysed by carboxymethylenebutenolidase: XM1_0524.
- Ferulate <=> Feruloyl-CoA. Ferulate + CoA + ATP <=> Feruloyl-CoA + Products of ATP breakdown (R05744, EC 6.2.1.34). Catalysed by trans-feruloyl-CoA synthase: XM1_2745.
- 2,5-Dichloro-carboxymethylenebut-2-en-4-olide <=> 2,5-Dichloro-4-oxohex-2-enedioate. 2,5-Dichloro-carboxymethylenebut-2-en-4-olide + H2O <=> 2,5-Dichloro-4-oxohex-2-enedioate (R06835, EC 3.1.1.45). Catalysed by carboxymethylenebutenolidase: XM1_0524.
- 2-Phenylacetamide <=> Phenylacetic acid. 2-Phenylacetamide + H2O <=> Phenylacetic acid + Ammonia (R02540, EC 3.5.1.4). Catalysed by amidase: XM1_3898.
- (S)-Mandelate <=> alpha-Oxo-benzeneacetic acid. (S)-Mandelate + FMN <=> alpha-Oxo-benzeneacetic acid + Reduced FMN (R07664, EC 1.1.99.31). Catalysed by (S)-mandelate dehydrogenase: XM1_4569.
- Benzamide <=> Benzoate. Benzamide + H2O <=> Benzoate + Ammonia (R05590, EC 3.5.1.4). Catalysed by amidase: XM1_3898.
- 2,4-Diamino-6-nitrotoluene <=> 2,4-Diamino-6-hydroxylaminotoluene (R08034, EC 1.12.99.6). Catalysed by anaerobic carbon-monoxide dehydrogenase iron sulfur subunit: XM1_2181; hydrogenase large subunit: hyaB (XM1_0662), hybC (XM1_3917); hydrogenase small subunit: hyaA (XM1_0661), hybO (XM1_3914); uptake hydrogenase small subunit: hupS (XM1_2235), XM1_2645; uptake hydrogenase large subunit: hupL (XM1_2236), XM1_2644, hupK (XM1_3920).
- 2,4-Diamino-6-hydroxylaminotoluene <=> 2,4,6-Triaminotoluene (R08035, EC 1.8.1.22). Catalysed by dissimilatory sulfite reductase alpha subunit: dsrA; dissimilatory sulfite reductase beta subunit: dsrB; dissimilatory sulfite reductase flavoprotein subunit: XM1_4252.
- 5-Fluoromuconolactone <=> 2-Maleylacetate. 5-Fluoromuconolactone + H2O <=> 2-Maleylacetate + Hydrofluoric acid (R08120, EC 3.1.1.45). Catalysed by carboxymethylenebutenolidase: XM1_0524.
- 4-Fluoromuconolactone <=> 2-Maleylacetate. 4-Fluoromuconolactone + H2O <=> 2-Maleylacetate + Hydrofluoric acid (R08121, EC 3.1.1.45). Catalysed by carboxymethylenebutenolidase: XM1_0524.
- 2,3,5-Trichlorodienelactone <=> 2,3,5-Trichloromaleylacetate. 2,3,5-Trichlorodienelactone + H2O <=> 2,3,5-Trichloromaleylacetate (R09136, EC 3.1.1.45). Catalysed by carboxymethylenebutenolidase: XM1_0524.
- 3-Chloro-2-methyldienelactone <=> 3-Chloro-2-methylmaleylacetate. 3-Chloro-2-methyldienelactone + H2O <=> 3-Chloro-2-methylmaleylacetate (R09220, EC 3.1.1.45). Catalysed by carboxymethylenebutenolidase: XM1_0524.
- 2-Chloro-5-methyl-cis-dienelactone <=> 2-Chloro-5-methylmaleylacetate. 2-Chloro-5-methyl-cis-dienelactone + H2O <=> 2-Chloro-5-methylmaleylacetate (R09222, EC 3.1.1.45). Catalysed by carboxymethylenebutenolidase: XM1_0524.
- 3-O-Methylgallate <=> 2-Pyrone-4,6-dicarboxylate. 3-O-Methylgallate + Oxygen <=> 2-Pyrone-4,6-dicarboxylate + Methanol (R04280, EC 1.13.11.8). Catalysed by protocatechuate 4,5-dioxygenase, alpha chain: XM1_1094; protocatechuate 4,5-dioxygenase, beta chain: ligB.
- Gallate <=> (1E)-4-Oxobut-1-ene-1,2,4-tricarboxylate. Gallate + Oxygen <=> (1E)-4-Oxobut-1-ene-1,2,4-tricarboxylate (R09565, EC 1.13.11.57, 1.13.11.8). Catalysed by gallate dioxygenase: XM1_1091; protocatechuate 4,5-dioxygenase, alpha chain: XM1_1094; protocatechuate 4,5-dioxygenase, beta chain: ligB.
- 3-O-Methylgallate <=> 4-Carboxy-2-hydroxy-6-methoxy-6-oxohexa-2,4-dienoate. 3-O-Methylgallate + Oxygen <=> 4-Carboxy-2-hydroxy-6-methoxy-6-oxohexa-2,4-dienoate (R09272, EC 1.13.11.8). Catalysed by protocatechuate 4,5-dioxygenase, alpha chain: XM1_1094; protocatechuate 4,5-dioxygenase, beta chain: ligB.
- 3,4-Didehydroadipyl-CoA semialdehyde <=> 3,4-Didehydroadipyl-CoA. 3,4-Didehydroadipyl-CoA semialdehyde + NADP+ + H2O <=> 3,4-Didehydroadipyl-CoA + NADPH + H+ (R09554, EC 1.2.1.77). Catalysed by 3,4-dehydroadipyl-CoA semialdehyde dehydrogenase: maoC (XM1_1068).
- Oxamate <=> Ammonia + Oxalate. Oxamate + H2O <=> Oxalate + Ammonia (R11617, EC 3.5.1.126). Catalysed by oxamate amidohydrolase: XM1_0602.
- 3,24-Dioxocholest-4-en-26-oyl-CoA <=> 3-Oxochol-4-en-24-oyl-CoA. 3,24-Dioxocholest-4-en-26-oyl-CoA + CoA <=> 3-Oxochol-4-en-24-oyl-CoA + Propanoyl-CoA (R13467, EC 2.3.1.16). Catalysed by acetyl-CoA acyltransferase: XM1_3884.
- 3,22-Dioxochol-4-en-24-oyl-CoA <=> 3-Oxopregnene-20-carboxyl-CoA. 3,22-Dioxochol-4-en-24-oyl-CoA + CoA <=> 3-Oxopregnene-20-carboxyl-CoA + Acetyl-CoA (R13471, EC 2.3.1.16). Catalysed by acetyl-CoA acyltransferase: XM1_3884.
- 3-[(3aS,4S,5R,7aS)-5-Hydroxy-7a-methyl-1-oxooctahydro-1H-inden-4-yl]-3-oxopropanoyl-CoA <=> (3aS,4S,5R,7aS)-5-Hydroxy-7a-methyl-1-oxooctahydro-1H-indene-4-carboxyl-CoA + Acetyl-CoA. 3-[(3aS,4S,5R,7aS)-5-Hydroxy-7a-methyl-1-oxooctahydro-1H-inden-4-yl]-3-oxopropanoyl-CoA + CoA <=> (3aS,4S,5R,7aS)-5-Hydroxy-7a-methyl-1-oxooctahydro-1H-indene-4-carboxyl-CoA + Acetyl-CoA (R13479, EC 2.3.1.16). Catalysed by acetyl-CoA acyltransferase: XM1_3884.
- 9-Carboxy-6-methyl-3,7-dioxononanoyl-CoA <=> 7-Carboxy-4-methyl-5-oxoheptanoyl-CoA. 9-Carboxy-6-methyl-3,7-dioxononanoyl-CoA + CoA <=> 7-Carboxy-4-methyl-5-oxoheptanoyl-CoA + Acetyl-CoA (R13483, EC 2.3.1.16). Catalysed by acetyl-CoA acyltransferase: XM1_3884.

Other genes on the map
- Amacr (XM1_4686): alpha-methylacyl-CoA racemase [K01796; EC 5.1.99.4]
- torC (XM1_3670): Cytochrome c-type protein TorC [K03532]

Modules complete in this genome
- Pentose phosphate pathway, non-oxidative phase, fructose-6P => ribose-5P (M00007)
- Assimilatory sulfate reduction, sulfate => H2S (M00176)
- Denitrification, nitrate => nitrogen (M00529)
- Benzoyl-CoA degradation, benzoyl-CoA => 3-hydroxypimeloyl-CoA (M00541)
- Assimilatory nitrate reduction, nitrate => ammonia (M00531)
- Phosphate acetyltransferase-acetate kinase pathway, acetyl-CoA => acetate (M00579)
- Reductive pentose phosphate cycle (Calvin cycle) (M00165)
- CAM (Crassulacean acid metabolism), light (M00169)
- Nitrogen fixation, nitrogen => ammonia (M00175)
- Sulfide oxidation, sulfide => sulfur (M00985)

Related pathways
- Glycolysis / Gluconeogenesis; Citrate cycle (TCA cycle); Pentose phosphate pathway; Fructose and mannose metabolism; Ascorbate and aldarate metabolism; Purine metabolism; Glycine, serine and threonine metabolism; Lysine biosynthesis; Lysine degradation; Tyrosine metabolism; Phenylalanine metabolism; Chlorocyclohexane and chlorobenzene degradation; Benzoate degradation; Fluorobenzoate degradation; Phosphonate and phosphinate metabolism; Inositol phosphate metabolism; Pyruvate metabolism; Toluene degradation; Chloroalkane and chloroalkene degradation; Aminobenzoate degradation; Glyoxylate and dicarboxylate metabolism; Nitrotoluene degradation; Styrene degradation; Methane metabolism; Carbon fixation by Calvin cycle; Other carbon fixation pathways; Vitamin B6 metabolism; Nicotinate and nicotinamide metabolism; Pinene, camphor and geraniol degradation; Nitrogen metabolism; Sulfur metabolism; Caprolactam degradation
